Anthocyanin biosynthesis in Fructilactobacillus lindneri DSM 20690 = JCM 11027
Subsystem of Lactobacillus lindneri DSM 20690 = JCM 11027 (Tjmoutinho/Lactobacillus), a genome-scale metabolic model of Fructilactobacillus lindneri DSM 20690 = JCM 11027. It holds 6 reactions and 1 gene.
The model file names no subsystems; reactions are grouped by the subsystem or pathway that their identifiers have in BiGG, VMH, KEGG or MetaCyc, so a group may be only a fragment of its pathway.

1. hydroxycinnamoyl-CoA:anthocyanidin 3,5-diglucoside 5-O-glucoside-6'''-O-hydroxycinnamoyltransferase, EC 2.3.1.153
   4-Coumaroyl-CoA + Pelargonin <=> CoA + Pelargonidin 3-O-beta-D-glucoside 5-O-(6-coumaroyl-beta-D-glucoside)  (cytosol)
   Genes: 1122148_._6_._peg_._805

2. hydroxycinnamoyl-CoA:anthocyanidin 3,5-diglucoside 5-O-glucoside-6'''-O-hydroxycinnamoyltransferase, EC 2.3.1.153
   Caffeoyl-CoA + Cyanin <=> CoA + Cyanidin 3-glucoside 5-caffeoylglucoside  (cytosol)
   Genes: 1122148_._6_._peg_._805

3. hydroxycinnamoyl-CoA:anthocyanidin 3,5-diglucoside 5-O-glucoside-6'''-O-hydroxycinnamoyltransferase, EC 2.3.1.153
   Caffeoyl-CoA + Delphin <=> CoA + Delphinidin 3-glucoside 5-caffoyl-glucoside  (cytosol)
   Genes: 1122148_._6_._peg_._805

4. hydroxycinnamoyl-CoA:anthocyanidin 3,5-diglucoside 5-O-glucoside-6'''-O-hydroxycinnamoyltransferase, EC 2.3.1.153
   4-Coumaroyl-CoA + Delphin <=> CoA + Delphinidin 3-O-beta-D-glucoside 5-O-(6-coumaroyl-beta-D-glucoside)  (cytosol)
   Genes: 1122148_._6_._peg_._805

5. hydroxycinnamoyl-CoA:anthocyanidin 3,5-diglucoside 5-O-glucoside-6'''-O-hydroxycinnamoyltransferase, EC 2.3.1.153
   Caffeoyl-CoA + Pelargonin <=> CoA + Pelargonidin 3-glucoside 5-caffeoylglucoside  (cytosol)
   Genes: 1122148_._6_._peg_._805

6. hydroxycinnamoyl-CoA:anthocyanidin 3,5-diglucoside 5-O-glucoside-6'''-O-hydroxycinnamoyltransferase, EC 2.3.1.153
   4-Coumaroyl-CoA + Cyanin <=> CoA + Cyanidin 3-O-beta-D-glucoside 5-O-(6-coumaroyl-beta-D-glucoside)  (cytosol)
   Genes: 1122148_._6_._peg_._805